AGORA2 Staphylococcus aureus subsp aureus CIG1267: Transport, extracellular (part 2 of 2)
Organism: Staphylococcus aureus subsp aureus CIG1267
183 reactions and 146 genes.

87. Glycyl-L-proline transport via ABC system
   ATP [cytosol] + Glycylproline [extracellular space] + H2O [cytosol] -> ADP [cytosol] + Glycylproline [cytosol] + H+ [cytosol] + phosphate [cytosol]
   Genes: (DH62_RS11380 or DH62_RS11410) or (DH62_RS11370 or DH62_RS11420) or (DH62_RS11405 or DH62_RS11375) or DH62_RS05480 or (DH62_RS11385 or DH62_RS11390 or DH62_RS11400)

88. Glycyl-L-tyrosine transport via ABC system
   ATP [cytosol] + Glycyl-L-tyrosine [extracellular space] + H2O [cytosol] -> ADP [cytosol] + Glycyl-L-tyrosine [cytosol] + H+ [cytosol] + phosphate [cytosol]
   Genes: (DH62_RS11380 or DH62_RS11410) or (DH62_RS11370 or DH62_RS11420) or (DH62_RS11375 or DH62_RS11405) or DH62_RS05480 or (DH62_RS11385 or DH62_RS11390 or DH62_RS11400)

89. Glycine Reversible Transport via Proton Symport
   Glycine [extracellular space] + H+ [extracellular space] <-> Glycine [cytosol] + H+ [cytosol]
   Genes: 931452.3.2282_7.peg or 931452.3.274_7.peg

90. H2O Transport via Diffusion
   H2O [extracellular space] <-> H2O [cytosol]

91. h2s transport (diffusion)
   Hydrogen sulfide [extracellular space] <-> Hydrogen sulfide [cytosol]

92. Heme transport via ABC system, EC 3.6.3.41
   ATP [cytosol] + H2O [cytosol] + Protoheme [extracellular space] -> ADP [cytosol] + H+ [cytosol] + Protoheme [cytosol] + phosphate [cytosol]
   Genes: DH62_RS03930 and (DH62_RS07320 or DH62_RS11660 or DH62_RS03935) and DH62_RS03925

93. Mercury (Hg+2) ABC transporter
   ATP [cytosol] + H2O [cytosol] + Hg2+ [cytosol] -> ADP [cytosol] + H+ [cytosol] + Hg2+ [extracellular space] + phosphate [cytosol]
   Genes: DH62_RS05910 or DH62_RS10125

94. Transport of L-Histidine by Y+ Transporter
   L-histidine [cytosol] <-> L-histidine [extracellular space]
   Genes: 931452.3.146_16.peg

95. L-isoleucine reversible transport via proton symport
   H+ [extracellular space] + L-isoleucine [extracellular space] <-> H+ [cytosol] + L-isoleucine [cytosol]
   Genes: DH62_RS08250 or DH62_RS07670 or DH62_RS13775

96. Transport of L-Isoleucine  via Sodium Symport
   L-isoleucine [extracellular space] + Sodium [extracellular space] -> L-isoleucine [cytosol] + Sodium [cytosol]
   Genes: 931452.3.1924_27.peg

97. Inosine Transport in via Proton Symport, Reversible
   H+ [extracellular space] + Inosine [extracellular space] <-> H+ [cytosol] + Inosine [cytosol]
   Genes: DH62_RS09160

98. Lactose transport via PEP:Pyr PTS, EC 2.8.3.1
   Lactose [extracellular space] + Phosphoenolpyruvate [cytosol] -> Lactose 6-phosphate [cytosol] + Pyruvate [cytosol]
   Genes: DH62_RS04005 or DH62_RS04010 or DH62_RS04005

99. L-leucine reversible transport via proton symport
   H+ [extracellular space] + L-leucine [extracellular space] <-> H+ [cytosol] + L-leucine [cytosol]
   Genes: DH62_RS07670 or DH62_RS08250 or DH62_RS13775

100. Transport of L-Leucine via Sodium Symport
   L-leucine [extracellular space] + Sodium [extracellular space] -> L-leucine [cytosol] + Sodium [cytosol]
   Genes: 931452.3.1924_27.peg

101. L-lysine transport out via proton antiport (cytoplasm to extracellular)
   H+ [extracellular space] + L-lysine [cytosol] -> H+ [cytosol] + L-lysine [extracellular space]
   Genes: DH62_RS05675 or DH62_RS10855

102. L-Lactate Reversible Transport via Proton Symport
   H+ [extracellular space] + L-lactate [extracellular space] <-> H+ [cytosol] + L-lactate [cytosol]
   Genes: DH62_RS07295 or DH62_RS04930

103. na1[c]/malate symporter
   L-malate [extracellular space] + Sodium [extracellular space] <-> L-malate [cytosol] + Sodium [cytosol]
   Genes: DH62_RS06630

104. L-malate reversible transport via proton symport
   H+ [extracellular space] + L-malate [extracellular space] <-> H+ [cytosol] + L-malate [cytosol]
   Genes: DH62_RS06630

105. maltohexaose transport via ABC system
   ATP [cytosol] + H2O [cytosol] + Maltohexaose [extracellular space] -> ADP [cytosol] + H+ [cytosol] + Maltohexaose [cytosol] + phosphate [cytosol]
   Genes: DH62_RS07765 or DH62_RS07770 or DH62_RS07755 or DH62_RS07760

106. Maltotriose transport via ABC system, EC 3.6.3
   ATP [cytosol] + H2O [cytosol] + maltotriose [extracellular space] -> ADP [cytosol] + H+ [cytosol] + maltotriose [cytosol] + phosphate [cytosol]
   Genes: DH62_RS07755 and DH62_RS07760 and DH62_RS07765 and DH62_RS07770

107. maltose transport via ABC system, EC 3.6.3.19
   ATP [cytosol] + H2O [cytosol] + Maltose [extracellular space] -> ADP [cytosol] + H+ [cytosol] + Maltose [cytosol] + phosphate [cytosol]
   Genes: DH62_RS07755 or DH62_RS07755 or (DH62_RS07760 and DH62_RS07765 and DH62_RS07770)

108. maltose transport via PEP:Pyr PTS
   Maltose [extracellular space] + Phosphoenolpyruvate [cytosol] -> Maltose 6-phosphate [cytosol] + Pyruvate [cytosol]
   Genes: DH62_RS07925 and unknown gene and DH62_RS07925 and DH62_RS11900

109. Mannose-6-phosphate transport via phosphate antiport
   D-Mannose 6-phosphate [extracellular space] + 2 phosphate [cytosol] -> D-Mannose 6-phosphate [cytosol] + 2 phosphate [extracellular space]
   Genes: DH62_RS07795

110. mannose transport via ABC transporter
   ATP [cytosol] + H2O [cytosol] + D-Mannose [extracellular space] -> ADP [cytosol] + H+ [cytosol] + D-Mannose [cytosol] + phosphate [cytosol]

111. D-mannose transport via PEP:Pyr PTS
   D-Mannose [extracellular space] + Phosphoenolpyruvate [cytosol] -> D-Mannose 6-phosphate [cytosol] + Pyruvate [cytosol]
   Genes: unknown gene and DH62_RS06370 and DH62_RS11900 and DH62_RS06370 and DH62_RS06370

112. L-methionyl-L-alanine transport via ABC system
   ATP [cytosol] + H2O [cytosol] + L-methionyl-L-alanine [extracellular space] -> ADP [cytosol] + H+ [cytosol] + L-methionyl-L-alanine [cytosol] + phosphate [cytosol]
   Genes: (DH62_RS11380 or DH62_RS11410) or (DH62_RS11420 or DH62_RS11370) or (DH62_RS11375 or DH62_RS11405) or DH62_RS05480 or (DH62_RS11400 or DH62_RS11390 or DH62_RS11385)

113. D-methionine transport via ABC system
   ATP [cytosol] + H2O [cytosol] + D-Methionine [extracellular space] -> ADP [cytosol] + H+ [cytosol] + D-Methionine [cytosol] + phosphate [cytosol]
   Genes: (DH62_RS10980 or DH62_RS09015) and unknown gene and (DH62_RS09020 or DH62_RS10985)

114. L-methionine S-oxide transport via ABC system
   ATP [cytosol] + H2O [cytosol] + L-Methionine Sulfoxide [extracellular space] -> ADP [cytosol] + H+ [cytosol] + L-Methionine Sulfoxide [cytosol] + phosphate [cytosol]
   Genes: (DH62_RS10985 or DH62_RS09020) and (DH62_RS10980 or DH62_RS09015) and unknown gene

115. L-methionine R-oxide transport via ABC system
   ATP [cytosol] + H2O [cytosol] + L-methionine-R-sulfoxide [extracellular space] -> ADP [cytosol] + H+ [cytosol] + L-methionine-R-sulfoxide [cytosol] + phosphate [cytosol]
   Genes: (DH62_RS09020 or DH62_RS10985) and unknown gene and (DH62_RS09015 or DH62_RS10980)

116. L-methionine transport via ABC system
   ATP [cytosol] + H2O [cytosol] + L-methionine [extracellular space] -> ADP [cytosol] + H+ [cytosol] + L-methionine [cytosol] + phosphate [cytosol]
   Genes: 931452.3.1003_23.peg or 931452.3.1005_25.peg or 931452.3.513_28.peg or 931452.3.515_26.peg

117. L-methionine reversible transport via proton symport
   H+ [extracellular space] + L-methionine [extracellular space] <-> H+ [cytosol] + L-methionine [cytosol]
   Genes: 931452.3.157.peg

118. Menaquinone Secretion/ Uptake (Menaquinone 8)
   Menaquinone 8 [cytosol] <-> Menaquinone 8 [extracellular space]

119. mannitol transport via PEP:Pyr PTS
   D-Mannitol [extracellular space] + Phosphoenolpyruvate [cytosol] -> D-Mannitol 1-phosphate [cytosol] + Pyruvate [cytosol]
   Genes: unknown gene and DH62_RS11900 and DH62_RS18975 and DH62_RS18985 and DH62_RS18975

120. manganese transport via ABC system, EC 3.6.3.35
   ATP [cytosol] + H2O [cytosol] + Mn2+ [extracellular space] -> ADP [cytosol] + H+ [cytosol] + Mn2+ [cytosol] + phosphate [cytosol]
   Genes: DH62_RS09740 and unknown gene and DH62_RS09730 and DH62_RS09735

121. manganese transport in via proton symport
   H+ [extracellular space] + Mn2+ [extracellular space] -> H+ [cytosol] + Mn2+ [cytosol]
   Genes: DH62_RS12015

122. Menaquinone 7 secretion
   Menaquinone 7 [cytosol] -> Menaquinone 7 [extracellular space]

123. Nicotinic acid transport by proton symport reversible
   H+ [cytosol] + Nicotinate [cytosol] <-> H+ [extracellular space] + Nicotinate [extracellular space]

124. sodium transport out via proton antiport
   H+ [extracellular space] + Sodium [cytosol] -> H+ [cytosol] + Sodium [extracellular space]
   Genes: (DH62_RS09710 or DH62_RS05330 or DH62_RS11500) or ((DH62_RS11500 or DH62_RS09710 or DH62_RS05330) and DH62_RS04560)

125. Nicotinamide transport by proton symport reversible
   H+ [cytosol] + Nicotinamide [cytosol] <-> H+ [extracellular space] + Nicotinamide [extracellular space]

126. Transport of Ammonium ion, EC 3.2.1.18
   Ammonium [extracellular space] <-> Ammonium [cytosol]

127. nickel transport via ABC system, EC 3.6.3.24
   ATP [cytosol] + H2O [cytosol] + nickel [extracellular space] -> ADP [cytosol] + H+ [cytosol] + nickel [cytosol] + phosphate [cytosol]
   Genes: DH62_RS06645

128. nitrate transport in via proton symport
   H+ [extracellular space] + Nitrate [extracellular space] -> H+ [cytosol] + Nitrate [cytosol]
   Genes: DH62_RS05045

129. nitrate transport in via nitrite antiport
   Nitrite [cytosol] + Nitrate [extracellular space] -> Nitrite [extracellular space] + Nitrate [cytosol]
   Genes: 931452.3.225_15.peg

130. O2 transport in via diffusion
   O2 [extracellular space] -> O2 [cytosol]

131. Lead (Pb+2) ABC transporter
   ATP [cytosol] + H2O [cytosol] + Lead [cytosol] -> ADP [cytosol] + H+ [cytosol] + Lead [extracellular space] + phosphate [cytosol]
   Genes: DH62_RS05910 or DH62_RS10125

132. pimelate transport via diffusion, reversible
   Pimelate [extracellular space] <-> Pimelate [cytosol]

133. phosphate transport via ABC system, EC 3.6.3.27
   ATP [cytosol] + H2O [cytosol] + phosphate [extracellular space] -> ADP [cytosol] + H+ [cytosol] + 2 phosphate [cytosol]
   Genes: DH62_RS13675 and DH62_RS13670 and DH62_RS13680 and DH62_RS13685

134. PIt6b irreversible
   H+ [extracellular space] + phosphate [extracellular space] -> H+ [cytosol] + phosphate [cytosol]
   Genes: DH62_RS09895

135. PIt7ir
   3 Sodium [extracellular space] + phosphate [extracellular space] -> 3 Sodium [cytosol] + phosphate [cytosol]
   Genes: DH62_RS07280

136. Pantothenate sodium symporter
   Sodium [extracellular space] + (R)-Pantothenate [extracellular space] -> Sodium [cytosol] + (R)-Pantothenate [cytosol]
   Genes: 931452.3.2605_1.peg

137. Diphosphate export via proton symport
   H+ [cytosol] + Diphosphate [cytosol] -> H+ [extracellular space] + Diphosphate [extracellular space]
   Genes: DH62_RS09895

138. Transport of Proline via Pat4
   L-proline [extracellular space] <-> L-proline [cytosol]
   Genes: DH62_RS09425

139. L proline transport in via proton symport
   H+ [extracellular space] + L-proline [extracellular space] -> H+ [cytosol] + L-proline [cytosol]
   Genes: DH62_RS09425

140. Na+/Proline-L Symporter
   Sodium [extracellular space] + L-proline [extracellular space] -> Sodium [cytosol] + L-proline [cytosol]
   Genes: DH62_RS17545

141. Putrescine-ABC transport, EC 3.6.3.31
   ATP [cytosol] + H2O [cytosol] + Putrescine [extracellular space] -> ADP [cytosol] + H+ [cytosol] + phosphate [cytosol] + Putrescine [cytosol]
   Genes: unknown gene and DH62_RS11990 and DH62_RS12000 and DH62_RS11985 and unknown gene and DH62_RS11995 and unknown gene

142. riboflavin transport in via proton symport reversible
   H+ [extracellular space] + Riboflavin [extracellular space] <-> H+ [cytosol] + Riboflavin [cytosol]
   Genes: DH62_RS14190

143. salicin transport via PEP:Pyr PTS
   Phosphoenolpyruvate [cytosol] + Salicin [extracellular space] -> Pyruvate [cytosol] + Salicin 6-phosphate [cytosol]
   Genes: unknown genes and DH62_RS11900

144. D sorbitol transport via PEPPyr PTS
   Phosphoenolpyruvate [cytosol] + D-glucitol [extracellular space] -> Pyruvate [cytosol] + D-Sorbitol 6-phosphate [cytosol]
   Genes: unknown genes and DH62_RS11900

145. L-serine reversible transport via proton symport
   H+ [extracellular space] + L-serine [extracellular space] <-> H+ [cytosol] + L-serine [cytosol]
   Genes: DH62_RS05325 or DH62_RS15630

146. Siroheme transport via ABC system
   ATP [cytosol] + H2O [cytosol] + Siroheme [extracellular space] -> ADP [cytosol] + H+ [cytosol] + phosphate [cytosol] + Siroheme [cytosol]

147. sulfate transport in via proton symport
   H+ [extracellular space] + sulfate [extracellular space] <-> H+ [cytosol] + sulfate [cytosol]

148. spermidine transport via ABC system, EC 3.6.3.31
   ATP [cytosol] + H2O [cytosol] + Spermidine [extracellular space] -> ADP [cytosol] + H+ [cytosol] + phosphate [cytosol] + Spermidine [cytosol]
   Genes: unknown genes and DH62_RS11995 and DH62_RS12000 and unknown gene and DH62_RS11990 and DH62_RS11985

149. succinate transport via proton symport
   H+ [extracellular space] + Succinate [extracellular space] <-> H+ [cytosol] + Succinate [cytosol]

150. sucrose transport via PEP:Pyr PTS, EC 2.7.1.69
   Phosphoenolpyruvate [cytosol] + Sucrose [extracellular space] -> Pyruvate [cytosol] + Sucrose 6-phosphate [cytosol]
   Genes: DH62_RS04995 and DH62_RS04995 and DH62_RS11900 and unknown gene

151. Thymidine Transport in via Proton Symport Reversible
   H+ [extracellular space] + Thymidine [extracellular space] <-> H+ [cytosol] + Thymidine [cytosol]
   Genes: DH62_RS09160

152. Thymidine Transport in via Sodium Symport
   Sodium [extracellular space] + Thymidine [extracellular space] -> Sodium [cytosol] + Thymidine [cytosol]
   Genes: DH62_RS08290

153. thiamine transport via ABC system
   ATP [cytosol] + H2O [cytosol] + Thiamin [extracellular space] -> ADP [cytosol] + H+ [cytosol] + phosphate [cytosol] + Thiamin [cytosol]

154. Thiamine Transprot (Passive - Red Blood Cell)
   Thiamin [extracellular space] <-> Thiamin [cytosol]

155. Trimethylamine N-oxide transport via proton symport, reversible
   H+ [extracellular space] + Trimethylamine N-oxide [extracellular space] <-> H+ [cytosol] + Trimethylamine N-oxide [cytosol]

156. Trimethylamine transport via proton symport, reversible
   H+ [extracellular space] + trimethylamine [extracellular space] <-> H+ [cytosol] + trimethylamine [cytosol]

157. trehalose transport via PEP:Pyr PTS, EC 2.7.1.69
   Phosphoenolpyruvate [cytosol] + Trehalose [extracellular space] -> Pyruvate [cytosol] + alpha,alpha-Trehalose 6-phosphate [cytosol]
   Genes: DH62_RS11900 and unknown gene and DH62_RS09075 and DH62_RS09075

158. uracil transport in via proton symport
   H+ [extracellular space] + uracil [extracellular space] -> H+ [cytosol] + uracil [cytosol]
   Genes: DH62_RS12515

159. Urea Transport via Facilitate Diffusion
   Urea [extracellular space] <-> Urea [cytosol]
   Genes: DH62_RS04485

160. Uridine Transport in via Proton Symport Reversible
   H+ [extracellular space] + Uridine [extracellular space] <-> H+ [cytosol] + Uridine [cytosol]
   Genes: DH62_RS09160

161. Uridine Transport in via Sodium Symport
   Sodium [extracellular space] + Uridine [extracellular space] -> Sodium [cytosol] + Uridine [cytosol]
   Genes: DH62_RS08290

162. L-valine reversible transport via proton symport
   H+ [extracellular space] + L-valine [extracellular space] <-> H+ [cytosol] + L-valine [cytosol]
   Genes: DH62_RS07670 or DH62_RS08250 or DH62_RS13775

163. L-Valine Transport in via Sodium Symport
   Sodium [extracellular space] + L-valine [extracellular space] -> Sodium [cytosol] + L-valine [cytosol]
   Genes: 931452.3.1924_27.peg

164. xanthine transport in via proton symport
   H+ [extracellular space] + Xanthine [extracellular space] -> H+ [cytosol] + Xanthine [cytosol]
   Genes: 931452.3.952.peg

165. zinc transport via ABC system, EC 3.6.3.5
   ATP [cytosol] + H2O [cytosol] + Zinc [extracellular space] -> ADP [cytosol] + H+ [cytosol] + phosphate [cytosol] + Zinc [cytosol]
   Genes: DH62_RS14870 and unknown gene and DH62_RS14875

166. Major Facilitator (Mfs) Tcdb:2.A.18.6.3
   L-glutamate [extracellular space] + Sodium [extracellular space] -> L-glutamate [cytosol] + Sodium [cytosol]
   Genes: DH62_RS04795

167. Free Diffusion
   formaldehyde [extracellular space] <-> formaldehyde [cytosol]

168. Y+Lat2 Utilized Transport
   L-arginine [extracellular space] + Ornithine [cytosol] <-> L-arginine [cytosol] + Ornithine [extracellular space]
   Genes: 931452.3.1651.peg or 931452.3.462.peg or 931452.3.614.peg

169. Major Facilitator(MFS) TCDB:2.A.1.14.6
   Chloride [extracellular space] <-> Chloride [cytosol]

170. Adenosylcobalamin transport via ABC system
   Adenosylcobalamin [extracellular space] + ATP [cytosol] + H2O [cytosol] -> Adenosylcobalamin [cytosol] + ADP [cytosol] + H+ [cytosol] + phosphate [cytosol]
   Genes: 931452.3.1116_55.peg

171. Release of B12 by SIMPle Diffusion
   Adenosylcobalamin [cytosol] -> Adenosylcobalamin [extracellular space]

172. Cob(1)alamin transport via ABC system, EC 3.6.3.33
   ATP [cytosol] + Cob(I)alamin [extracellular space] + H2O [cytosol] -> ADP [cytosol] + Cob(I)alamin [cytosol] + H+ [cytosol] + phosphate [cytosol]

173. Cobalamin secretion
   Cob(I)alamin [cytosol] -> Cob(I)alamin [extracellular space]

174. Copper transport via ABC system, EC 3.6.3.4
   ATP [cytosol] + Cu2+ [extracellular space] + H2O [cytosol] -> ADP [cytosol] + Cu2+ [cytosol] + H+ [cytosol] + phosphate [cytosol]
   Genes: DH62_RS10125 or DH62_RS05910

175. Copper export via ATPase, EC 3.6.3, 3.6.3.4
   ATP [cytosol] + Cu2+ [cytosol] + H2O [cytosol] -> ADP [cytosol] + Cu2+ [extracellular space] + H+ [cytosol] + phosphate [cytosol]
   Genes: DH62_RS05910 or DH62_RS10125

176. H+/K+ Gastric/Non-Gastric P-ATPase And ABC ATPase, EC 3.6.3.10, 3.6.3.12
   ATP [cytosol] + H2O [cytosol] + potassium [extracellular space] -> ADP [cytosol] + H+ [extracellular space] + potassium [cytosol] + phosphate [cytosol]
   Genes: (DH62_RS07100 or DH62_RS18515) or (DH62_RS07095 or DH62_RS18520) or DH62_RS18510

177. potassium transport via uniport reversible (facilitated diffusion)
   potassium [extracellular space] <-> potassium [cytosol]

178. potassium proton antiporter irreversible
   H+ [extracellular space] + potassium [cytosol] -> H+ [cytosol] + potassium [extracellular space]
   Genes: DH62_RS11920

179. ammonium transport out via K+ antiport
   potassium [cytosol] + Ammonium [extracellular space] -> potassium [extracellular space] + Ammonium [cytosol]
   Genes: DH62_RS18295

180. magnesium transport via ABC system, EC 3.6.3.2
   ATP [cytosol] + H2O [cytosol] + magnesium [extracellular space] -> ADP [cytosol] + H+ [cytosol] + magnesium [cytosol] + phosphate [cytosol]

181. magnesium transport in/out via permease (no H+)
   magnesium [cytosol] <-> magnesium [extracellular space]
   Genes: DH62_RS04805 or DH62_RS04990

182. D-ribose transport out via ABC system
   ATP [cytosol] + H2O [cytosol] + D-ribose [cytosol] -> ADP [cytosol] + H+ [cytosol] + phosphate [cytosol] + D-ribose [extracellular space]
   Genes: unknown genes and DH62_RS08080

183. D-ribose transport via ABC system, EC 3.6.3.17
   ATP [cytosol] + H2O [cytosol] + D-ribose [extracellular space] -> ADP [cytosol] + H+ [cytosol] + phosphate [cytosol] + D-ribose [cytosol]
   Genes: unknown genes and DH62_RS08080) or DH62_RS08085